# L-Carnitine Degradation I (SMP0470664)

Organism: Bacteroides sp. 9_1_42FAA
Category: Metabolite Pathway / Metabolic
Propagated by homology from SMP0002051

## Description
L-Carnitine can stimulate anaerobic growth of E.coli when exogenous electron acceptors (i.e. nitrate, etc.) are absent. During anaerobic growth, E.coli can reduce L-carnitine to γ-butyrobetaine by CoA-linked intermediates when carbon and nitrogen are present in the system. Therefore, L-carnitine may act as external electron acceptor for anaerobic growth as well as generation of an osmoprotectant for cell.